PS_DRAM_gapfilled_D-Glucose (NJPBioInfoProjects/bf768_final_project_psimiae_database): D-Glutamine and D-glutamate metabolism
Organism: an organism or community that the file does not name
3 reactions and 3 genes.
The model file names no subsystems; reactions are grouped by the subsystem or pathway that their identifiers have in BiGG, VMH, KEGG or MetaCyc, so a group may be only a fragment of its pathway.

1. UDP-N-acetylmuramate:L-alanine ligase (ADP-forming), EC 6.3.2.8
   ATP + L-Alanine + UDP-MurNAc => ADP + Phosphate + H+ + UDP-N-acetylmuramoyl-L-alanine  (cytosol)
   Genes: GCF_000698265.1_ASM69826v1_genomic.fna_assembly_NZ_CP007637.1_911_CDS

2. UDP-N-acetylmuramoyl-L-alanine:D-glutamate ligase(ADP-forming), EC 6.3.2.9
   ATP + D-Glutamate + UDP-N-acetylmuramoyl-L-alanine => ADP + Phosphate + H+ + UDP-N-acetylmuramoyl-L-alanyl-D-glutamate  (cytosol)
   Genes: GCF_000698265.1_ASM69826v1_genomic.fna_assembly_NZ_CP007637.1_908_CDS or GCF_000698265.1_ASM69826v1_genomic.fna_assembly_NZ_CP007637.1_908_CDS

3. glutamate racemase, EC 5.1.1.3
   L-Glutamate <=> D-Glutamate  (cytosol)
   Genes: GCF_000698265.1_ASM69826v1_genomic.fna_assembly_NZ_CP007637.1_712_CDS